AGORA2 Streptococcus sanguinis SK1059: Phenylpropanoid biosynthesis
Organism: Streptococcus sanguinis SK1059
4 reactions and 2 genes.

reaction | equation | compartment | EC | gene rule | PMID
Coniferyl aldehyde:NADP oxidoreductase | Coniferaldehyde + H2O + NADP+ ⇌ Ferulate + 2 H+ + NADPH | cytosol | - | WP_002925770.1 or HMPREF9396_RS06600 | -
Coniferyl aldehyde:NAD oxidoreductase | Coniferaldehyde + H2O + NAD+ ⇌ Ferulate + 2 H+ + NADH | cytosol | - | HMPREF9396_RS06600 or WP_002925770.1 | -
sinapoyl aldehyde:NADP oxidoreductase | H2O + NADP+ + Sinapaldehyde ⇌ 2 H+ + NADPH + Sinapate | cytosol | - | HMPREF9396_RS06600 or WP_002925770.1 | -
sinapoyl aldehyde:NAD oxidoreductase | H2O + NAD+ + Sinapaldehyde ⇌ 2 H+ + NADH + Sinapate | cytosol | - | WP_002925770.1 or HMPREF9396_RS06600 | -